Cardiolipin Biosynthesis CL(18:2(9Z,12Z)/18:1(9Z)/18:1(9Z)/18:1(9Z)) (SMP0217443)

Organism: Homo sapiens
Category: Metabolite Pathway / Metabolic

Summary:
Cardiolipin (CL) is an important component of the inner mitochondrial membrane where it constitutes about 20% of the total lipid composition. It is essential for the optimal function of numerous enzymes that are involved in mitochondrial energy metabolism (Wikipedia). Cardiolipin biosynthesis occurs mainly in the mitochondria, but there also exists an alternative synthesis route for CDP-diacylglycerol that takes place in the endoplasmic reticulum. This second route may supplement this pathway. All membrane-localized enzymes are coloured dark green in the image. First, dihydroxyacetone phosphate (or glycerone phosphate) from glycolysis is used by the cytosolic enzyme glycerol-3-phosphate dehydrogenase [NAD(+)] to synthesize sn-glycerol 3-phosphate. Second, the mitochondrial outer membrane enzyme glycerol-3-phosphate acyltransferase esterifies an acyl-group to the sn-1 position of sn-glycerol 3-phosphate to form 1-acyl-sn-glycerol 3-phosphate (lysophosphatidic acid or LPA). Third, the enzyme 1-acyl-sn-glycerol-3-phosphate acyltransferase converts LPA into phosphatidic acid (PA or 1,2-diacyl-sn-glycerol 3-phosphate) by esterifying an acyl-group to the sn-2 position of the glycerol backbone. PA is then transferred to the inner mitochondrial membrane to continue cardiolipin synthesis. Fourth, magnesium-dependent phosphatidate cytidylyltransferase catalyzes the conversion of PA into CDP-diacylglycerol. Fifth, CDP-diacylglycerol--glycerol-3-phosphate 3-phosphatidyltransferase synthesizes phosphatidylglycerophosphate (PGP). Sixth, phosphatidylglycerophosphatase and protein-tyrosine phosphatase dephosphorylates PGP to form phosphatidylglycerol (PG). Last, cardiolipin synthase catalyzes the synthesis of cardiolipin by transferring a phosphatidyl group from a second CDP-diacylglycerol to PG. It requires a divalent metal cation cofactor.

References:
PMID 16678169, PMID 21173190, PMID 22409430, PMID 18238778, PMID 16460752, PMID 24549054, PMID 7772607, PMID 14702039, PMID 17974005